output_orthofinder_from_HS (PaulineGHG/aucomana): TCA cycle II (plants and fungi)
Organism: an organism or community that the file does not name
8 reactions and 16 genes.

1. 2-oxoglutarate dehydrogenase complex
   2-oxoglutarate + CoA + NAD+ -> succinyl-CoA + CO2 + NADH  (cytosol)
   Genes: (EC042_0115) or (EC042_0744)

2. succinate-CoA ligase
   succinate + CoA + ATP <-> succinyl-CoA + ADP + phosphate  (cytosol)
   Genes: (EC042_0745) or (EC042_0746)

3. fumarate hydratase
   (S)-malate <-> H2O + fumarate  (cytosol)
   Genes: (EC042_4487) or (EC042_1779) or (EC042_1780)

4. fumarate reductase, iron-sulfur protein
   an electron-transfer quinone + succinate <-> an electron-transfer quinol + fumarate  (cytosol)
   Genes: (EC042_4630) or (EC042_0742) or (EC042_4629)

5. malate dehydrogenase (oxaloacetate-decarboxylating)
   (S)-malate + NAD+ <-> oxaloacetate + NADH + H+  (cytosol)
   Genes: (EC042_3521) or (EC042_0891) or (EC042_1612)

6. citrate (Si)-synthase
   acetyl-CoA + H2O + oxaloacetate -> citrate + CoA + H+  (cytosol)
   Genes: EC042_0737

7. aconitate hydratase 1
   citrate <-> cis-aconitate + H2O  (cytosol)
   Genes: (EC042_1401) or (EC042_0117)

8. cis-aconitate hydratase
   cis-aconitate + H2O <-> D-threo-isocitrate  (cytosol)
   Genes: (EC042_1401) or (EC042_0117)